Cysteine Metabolism in Treponema denticola ATCC 35405
Subsystem of EMBL GEMs Treponema denticola ATCC 35405, a genome-scale metabolic model of Treponema denticola ATCC 35405. It holds 8 reactions and 7 genes.
The model file names no subsystems; reactions are grouped by the subsystem or pathway that their identifiers have in BiGG, VMH, KEGG or MetaCyc, so a group may be only a fragment of its pathway.

- O-Acetyl-L-serine + Reduced thioredoxin + Thiosulfate ⇌ Acetate + L-Cysteine + H+ + Sulfite + Oxidized thioredoxin in the cytosol. Cysteine synthase  Thiosulfate (EC 2.5.1.47, 2.5.1.49, 4.2.99.8), no gene assigned.
- L-Cysteine + H2O → Hydrogen sulfide + Ammonium + Pyruvate in the cytosol. Cysteine Desulfhydrase (EC 4.4.1.8), encoded by NP_970866.1.
- Cys-Gly + H2O → L-Cysteine + Glycine in the cytosol. Alanyl aminopeptidase (cys-gly) (EC 3.4.13.18), encoded by NP_970914.1 or NP_972828.1.
- ATP + GTP + H2O + Sulfate → Adenosine 5'-phosphosulfate + GDP + Phosphate + Diphosphate in the cytosol. Sulfate adenyltransferase (EC 2.7.7.4), encoded by NP_971375.1.
- Adenosine 5'-phosphosulfate + ATP → ADP + H+ + 3'-Phosphoadenylyl sulfate in the cytosol. Adenylyl-sulfate kinase (EC 2.7.1.25), encoded by NP_972003.1.
- 3'-Phosphoadenylyl sulfate + Reduced thioredoxin → 2 H+ + Adenosine 3',5'-bisphosphate + Sulfite + Oxidized thioredoxin in the cytosol. Phosphoadenylyl-sulfate reductase (thioredoxin) (EC 1.8.4.8), encoded by NP_971355.1.
- H2O + Adenosine 3',5'-bisphosphate → AMP + Phosphate in the cytosol. 3',5'-bisphosphate nucleotidase (EC 3.1.3.7), no gene assigned.
- O-Acetyl-L-serine + Thiosulfate → Acetate + S-Sulfo-L-cysteine in the cytosol. O-acetyl-L-serine sulfhydrylase (EC 2.5.1.47), encoded by NP_971825.1.